Branched-Chain Amino Acid Biosynthesis in Rhodopseudomonas palustris CGA009
Subsystem of Rhodopseudomonas palustris CGA009 SEED model (ModelSEED/ProjectNotebooks), a genome-scale metabolic model of Rhodopseudomonas palustris CGA009. It holds 14 reactions and 14 genes.

1. L-threonine ammonia-lyase (rxn00737), EC 4.3.1.19
   L-Threonine → NH3 + 2-Oxobutyrate  (cytosol)
   Genes: peg.3947

2. (S)-2-Aceto-2-hydroxybutanoate pyruvate-lyase (carboxylating) (rxn03194), EC 2.2.1.6
   2-Oxobutyrate + 2-Hydroxyethyl-ThPP ⇌ TPP + 2-Aceto-2-hydroxybutanoate  (cytosol)
   Genes: peg.2019 and peg.2020

3. pyruvate:thiamin diphosphate acetaldehydetransferase (rxn00011), EC 1.2.4.1
   Pyruvate + TPP + H+ → CO2 + 2-Hydroxyethyl-ThPP  (cytosol)
   Genes: (peg.2019 and peg.2020) or (peg.2850 and peg.2851) or peg.3098

4. 2-Acetolactate pyruvate-lyase (carboxylating) (rxn02185), EC 2.2.1.6
   TPP + ALCTT ⇌ Pyruvate + 2-Hydroxyethyl-ThPP  (cytosol)
   Genes: peg.2019 and peg.2020

5. (S)-2-Aceto-2-hydroxybutanoate:NADP+ oxidoreductase (isomerizing) (rxn03436), EC 1.1.1.86
   2-Aceto-2-hydroxybutanoate ⇌ (R)-3-Hydroxy-3-methyl-2-oxopentanoate  (cytosol)
   Genes: peg.2023

6. (R)-2,3-Dihydroxy-3-methylpentanoate:NADP+ oxidoreductase (rxn03435), EC 1.1.1.86
   NADP + 2,3-Dihydroxy-3-methylvalerate ⇌ NADPH + H+ + (R)-3-Hydroxy-3-methyl-2-oxopentanoate  (cytosol)
   Genes: peg.2023

7. (R)-2,3-Dihydroxy-3-methylbutanoate:NADP+ oxidoreductase (rxn03068), EC 1.1.1.86
   NADP + 2,3-Dihydroxy-isovalerate ⇌ NADPH + H+ + 2-Oxo-3-hydroxyisovalerate  (cytosol)
   Genes: peg.2023

8. 2-Acetolactate methylmutase (rxn02187), EC 5.4.99.3
   ALCTT ⇌ 2-Oxo-3-hydroxyisovalerate  (cytosol)
   Genes: peg.2023

9. 2,3-Dihydroxy-3-methylbutanoate hydro-lyase (rxn00898), EC 4.2.1.9
   2,3-Dihydroxy-isovalerate → H2O + 3-Methyl-2-oxobutanoate  (cytosol)
   Genes: peg.1455 or peg.2329

10. 3-Carboxy-3-hydroxy-4-methylpentanoate 3-methyl-2-oxobutanoate-lyase (rxn00902), EC 2.3.3.13
   H2O + Acetyl-CoA + 3-Methyl-2-oxobutanoate → CoA + H+ + 2-Isopropylmalate  (cytosol)
   Genes: peg.2034 or peg.4642

11. 2-Isopropylmalate hydro-lyase (rxn02789), EC 4.2.1.33
   2-Isopropylmalate ⇌ H2O + 2-Isopropylmaleate  (cytosol)
   Genes: peg.232 or peg.237

12. 3-Isopropylmalate hydro-lyase (rxn02811), EC 4.2.1.33
   3-Isopropylmalate ⇌ H2O + 2-Isopropylmaleate  (cytosol)
   Genes: peg.232 and peg.237

13. (R)-2,3-Dihydroxy-3-methylpentanoate hydro-lyase (rxn03437), EC 4.2.1.9
   2,3-Dihydroxy-3-methylvalerate → H2O + 3MOP  (cytosol)
   Genes: peg.1455 or peg.2329

14. 3-Isopropylmalate:NAD+ oxidoreductase (rxn03062), EC 1.1.1.85
   NAD + 3-Isopropylmalate ⇌ NADH + H+ + 2-isopropyl-3-oxosuccinate  (cytosol)
   Genes: peg.224

Genes: peg.2019, peg.2020, peg.2850, peg.2851, peg.3098, peg.232, peg.237, peg.2034, peg.4642, peg.2023, peg.3947, peg.1455, peg.2329, peg.224